Thiamine metabolism in [Clostridium] citroniae (metagenomic species pangenome msp_0713)
Subsystem of Gut microbiome atlas model msp_0713, a genome-scale metabolic model of [Clostridium] citroniae (metagenomic species pangenome msp_0713). It holds 7 reactions.
The model file names no subsystems; reactions are grouped by the subsystem or pathway that their identifiers have in BiGG, VMH, KEGG or MetaCyc, so a group may be only a fragment of its pathway.

1. ATP:4-amino-5-hydroxymethyl-2-methylpyrimidine 5-phosphotransferase (rxn02484), EC 2.7.1.49
   ATP + Toxopyrimidine => ADP + 4-Amino-5-phosphomethyl-2-methylpyrimidine  (cytosol)

2. ATP:4-amino-2-methyl-5-phosphomethylpyrimidine phosphotransferase (rxn03108), EC 2.7.4.7
   ATP + 4-Amino-5-phosphomethyl-2-methylpyrimidine <=> ADP + 4-Amino-2-methyl-5-diphosphomethylpyrimidine  (cytosol)

3. 2-Methyl-4-amino-5-hydroxymethylpyrimidine-diphosphate:4-methyl-5- (rxn02305), EC 2.5.1.3
   H+ + 4-Methyl-5--2-phosphoethyl-thiazole + 4-Amino-2-methyl-5-diphosphomethylpyrimidine <=> PPi + Thiamine phosphate  (cytosol)

4. thiamin phosphatase, extracellular (rxn01539), EC 3.1.3.-, 3.1.3.2
   H2O + Thiamine phosphate => Phosphate + H+ + Thiamin  (cytosol)

5. ATP:thiamin pyrophosphotransferase (rxn00440), EC 2.7.6.2
   ATP + Thiamin => AMP + TPP  (cytosol)

6. 1-Deoxy-D-xylulose-5-phosphate pyruvate-lyase (carboxylating) (rxn03909), EC 2.2.1.7
   Pyruvate + H+ + Glyceraldehyde3-phosphate => CO2 + 1-deoxy-D-xylulose5-phosphate  (cytosol)

7. L-cysteine:[ThiI] sulfurtransferase (rxn07292), EC 2.8.1.7
   L-Cysteine + C15811 <=> L-Alanine + C15812  (cytosol)